AA1 (Toepfer-Lab/C7-maize-syncom), a genome-scale metabolic model of an organism or community that the file does not name: subsystems with one or two reactions
The model file names no subsystems; reactions are grouped by the subsystem or pathway that their identifiers have in BiGG, VMH, KEGG or MetaCyc, so a group may be only a fragment of its pathway.

1. 1 Pyrroline 2 carboxylate cyclation
   5-Amino-2-oxopentanoate ⇌ 1-Pyrroline-2-carboxylate + H2O + H+  (cytosol)
   Genes: none (spontaneous)
2. Hydrolysis of glycylycine for uptake
   Glycylglycine + H2O → 2 Glycine  (cytosol)
   Genes: WP_079220572.1
Subsystem: Alternate Carbon and Nitrogen source, Dipeptide Metabolism

1. 3-oxoadipyl-CoA thiolase, EC 2.3.1.16, 2.3.1.174
   CoA + 3-Oxoadipyl-CoA → Acetyl-CoA + Succinyl-CoA  (cytosol)
   Genes: WP_079225190.1
Subsystem: Benzoate degradation

1. 4-Aminobutyraldehyde:NAD+ oxidoreductase, EC 1.2.1.3
   4-Aminobutanal + H2O + NADP+ ⇌ 4-Aminobutanoate + 2 H+ + NADPH  (cytosol)
   Genes: WP_079222041.1 or WP_079222106.1
Subsystem: Urea cycle and metabolism of amino groups

1. 4 hydroxy benzyl alcohol dehydrogenase
   4-Hydroxy-benzyl alcohol + NAD+ ⇌ 4-Hydroxybenzaldehyde + H+ + NADH  (cytosol)
Subsystem: Cofactor and Prosthetic Group Biosynthesis, Thiamine Metabolism

1. 4HGLSD, EC 1.2.1.88
   L 4 Hydroxyglutamate semialdehyde + H2O + NAD+ ⇌ L erythro 4 Hydroxyglutamate + 2 H+ + NADH  (cytosol)
Subsystem: Glyoxylate Metabolism

1. Salicin 6-phosphate glucohydrolase
   H2O + Salicin 6-phosphate ⇌ 2-(Hydroxymethyl)phenol + Beta D glucose 6 phosphate  (cytosol)
2. Acetolactate synthase, EC 2.2.1.6
   H+ + Pyruvate + Thiamine diphosphate → CO2 + Hydroxy ethyl Thiamin diphosphate  (cytosol)
   Genes: WP_079223930.1 and WP_079223931.1
Subsystem: Energy Production and Conversion

1. 4 acetamidobutyrate deacetylase, EC 3.5.1.63
   4 Acetamidobutanoate + H2O → 4-Aminobutanoate + Acetate  (cytosol)
2. Choline dehydrogenase, EC 1.1.1.1
   Choline + NAD+ → Betaine aldehyde + H+ + NADH  (cytosol)
   Genes: WP_079221767.1
Subsystem: Other Amino Acid Metabolism

1. [acyl-carrier-protein] phosphodiesterase, EC 3.1.4.14
   Acyl carrier protein + H2O → Apoprotein + 2 H+ + Pantetheine 4'-phosphate  (cytosol)
   Genes: WP_079222337.1
Subsystem: Vitamins & Cofactor Biosynthesis

1. Acetoin dehydrogenase
   R Acetoin + CoA + NAD+ → Acetaldehyde + Acetyl-CoA + H+ + NADH  (cytosol)
   Genes: WP_079222103.1
Subsystem: Alternate Carbon, Butanediol Metabolism

1. Adenosine kinase
   Adenosine + GTP → AMP + GDP + H+  (cytosol)
   Genes: WP_079223403.1
2. Adenosine kinase
   Adenosine + DGTP → AMP + DGDP + H+  (cytosol)
   Genes: WP_079223403.1
Subsystem: Purine synthesis

1. 4 amino 5 hydroxymethyl 2 methylpyrimidine synthetase
   5-amino-1-(5-phospho-D-ribosyl)imidazole + H2O → 4-Amino-5-hydroxymethyl-2-methylpyrimidine + Glycolaldehyde + 0.5 O2 + Phosphate  (cytosol)
   Genes: WP_079225115.1
Subsystem: Coenzymes and prosthetic groups

1. Phosphoribosylaminoimidazole carboxylase, EC 4.1.1.21
   5-amino-1-(5-phospho-D-ribosyl)imidazole + CO2 ⇌ 5-amino-1-(5-phospho-D-ribosyl)imidazole-4-carboxylate + H+  (cytosol)
Subsystem: IMP Biosynthesis

1. Pyruvate dehydrogenase (dihydrolipoamide dehydrogenase) reversible, EC 1.8.1.4
   Dihydrolipoamide + NAD+ → H+ + Lipoamide + NADH  (cytosol)
   Genes: WP_079220429.1 or WP_079222428.1
2. Oxoglutarate dehydrogenase (lipoamide), EC 1.2.4.2
   2-Oxoglutarate + H+ + Lipoamide ⇌ CO2 + S Succinyldihydrolipoamide  (cytosol)
   Genes: WP_079222426.1
Subsystem: TCA cycle

1. D-alanine transaminase, EC 2.6.1.21
   2-Oxoglutarate + D-Alanine ⇌ D-Glutamate + Pyruvate  (cytosol)
   Genes: WP_079221717.1
2. OIVD2E
   (S)-3-Methyl-2-oxopentanoate + CoA + 4 H+ + NAD+ → CO2 + 2-methylbutanoyl-CoA + NADH  (cytosol)
Subsystem: Stickland Reaction

1. Alcohol dehydrogenase  glycerol  NADP, EC 1.1.1.2, 1.1.1.21, 1.1.1.372, 1.1.1.72
   D-Glyceraldehyde + H+ + NADPH ⇌ Glycerol + NADP+  (cytosol)
   Genes: WP_079220881.1 or WP_079225439.1
2. D-Glyceraldehyde dehydrogenase, EC 1.2.1.3
   D-Glyceraldehyde + H2O + NAD+ → (R)-Glycerate + 2 H+ + NADH  (cytosol)
   Genes: WP_079222041.1 or WP_079222106.1 or WP_079223464.1
Subsystem: Glycerolipid metabolism

1. N-acetyl-D-mannosamine kinase
   N-Acetyl-D-mannosamine + ATP → N-Acetyl-D-mannosamine 6-phosphate + ADP + H+  (cytosol)
   Genes: WP_079220896.1
2. Aldose 1-epimerase, EC 5.1.3.3
   Alpha D-glucose ⇌ D-Glucose  (cytosol)
   Genes: WP_237772020.1
Subsystem: Carbohydrate Metabolism

1. S-adenosylmethione:2-demthylmenaquinone methyltransferase (menaquinone 8)
   2-Demethylmenaquinone 8 + S-Adenosyl-L-methionine + H+ → S-Adenosyl-L-homocysteine + Menaquinol 8  (cytosol)
   Genes: WP_079223406.1
Subsystem: Ubiquinone Biosynthesis

1. B alanine pyruvate aminotransferase, EC 2.6.1.18
   Beta-Alanine + Pyruvate ⇌ L-Alanine + Malonate semialdehyde  (cytosol)
   Genes: WP_079221313.1
Subsystem: beta-Alanine metabolism

1. ATP:pantetheine-4'-phosphate adenylyltransferase, EC 2.7.7.3
   ATP + H+ + Pantetheine 4'-phosphate → Dephospho-CoA + Diphosphate  (cytosol)
   Genes: WP_008267036.1
Subsystem: Cofactor and Prosthetic Group Biosynthesis, Pantothenate and CoA Biosynthesis

1. L-arginine transport via ABC system, EC 3.6.3.21
   L-Arginine [extracellular space] + ATP [cytosol] + H2O [cytosol] → ADP [cytosol] + L-Arginine [cytosol] + H+ [cytosol] + Phosphate [cytosol]
   Genes: WP_079221660.1
Subsystem: ATP-driven transport

1. Beta glucosidase  periplasmic
   Cellobiose + H2O → 2 D-Glucose  (periplasm)
   Genes: WP_079225061.1
Subsystem: Cell Envelope Biosynthesis, Cellulose Metabolism

1. Catalase, EC 1.11.1.21, 1.11.1.6
   2 Hydrogen peroxide → 2 H2O + O2  (cytosol)
   Genes: WP_079221136.1 or WP_237772105.1
2. Superoxide dismutase, EC 1.15.1.1
   2 H+ + 2 Superoxide anion → Hydrogen peroxide + O2  (cytosol)
   Genes: WP_079221359.1 or WP_079222465.1 or WP_079224685.1
Subsystem: ROS Detoxification

1. CO2FO
   Carbon monoxide + Oxidized ferredoxin + H2O → CO2 + Reduced ferredoxin + 2 H+  (cytosol)
   Genes: WP_079221801.1
2. Succinyl-coA reductase (NADPH), EC 1.2.1.76
   H+ + NADPH + Succinyl-CoA ⇌ CoA + NADP+ + Succinic semialdehyde  (cytosol)
Subsystem: Oxidoreduction of electron transfer metabolites

1. MNXR26399
   Carbon monoxide + 2 Oxidized ferredoxin + H2O ⇌ CO2 + 2 Reduced ferredoxin + 2 H+  (cytosol)
Subsystem: Carbon metabolism

1. Menaquinol oxidase  71 protons
   2 H+ [cytosol] + Menaquinol 7 [cytosol] + 0.5 O2 [cytosol] → H2O [cytosol] + 2 H+ [extracellular space] + Menaquinone 7 [cytosol]
Subsystem: Membrane bioenergetics

1. PE160 desaturase  pe C160  pe C161d9
   2 H+ + 2 NADPH + 2 O2 + Phosphatidylethanolamine (dihexadecanoyl, n-C16:0) → 4 H2O + 2 NADP+ + Phosphatidylethanolamine (dihexadec-9enoyl, n-C16:1)  (cytosol)
   Genes: WP_079224552.1
2. PG160 desaturase  pg C160  pg C161d9
   2 H+ + 2 NADPH + 2 O2 + Phosphatidylglycerol (dihexadecanoyl, n-C16:0) → 4 H2O + 2 NADP+ + Phosphatidylglycerol (dihexadec-9-enoyl, n-C16:1)  (cytosol)
   Genes: WP_079224552.1
Subsystem: Fatty acid biosynthesis

1. Dihydrodipicolinate reductase (NADH) reversible, EC 1.3.1.26
   2,3-Dihydrodipicolinate + H+ + NADH → NAD+ + 2,3,4,5-Tetrahydrodipicolinate  (cytosol)
   Genes: WP_079221740.1
Subsystem: Lysine biosynthesis

1. Dihydroneopterin aldolase
   Dihydroneopterin → 2 Amino 4 hydroxy 6 hydroxymethyl 7 8 dihydropteridine + Glycolaldehyde  (cytosol)
   Genes: WP_025878255.1
2. Dihydropteroate synthase
   2 Amino 4 hydroxy 6 hydroxymethyl 7 8 dihydropteridine + 4-Aminobenzoate → Dihydropteroate + H2O  (cytosol)
   Genes: WP_079221448.1
Subsystem: Folate biosynthesis

1. Dihydropyrimidinase (5,6-dihydrouracil), EC 3.5.2.2
   5,6-dihydrouracil + H2O → N-Carbamoyl-beta-alanine + H+  (cytosol)
   Genes: WP_079223277.1
Subsystem: Pyrimidine catabolism

1. Deamino-NAD+ nucleotidohydrolase, EC 3.6.1.22, 3.6.1.9
   Deamino-NAD+ + H2O → AMP + 2 H+ + Nicotinate D-ribonucleotide  (cytosol)
   Genes: WP_079221212.1
2. Nicotinate-mononucleotide adenylyltransferase, EC 6.3.5.1
   ATP + Deamino-NAD+ + L-Glutamine + H2O → AMP + L-Glutamate + H+ + NAD+ + Diphosphate  (cytosol)
   Genes: WP_079222933.1
Subsystem: NAD Metabolism

1. Enolase-phosphatase E1, EC 3.1.3.77
   2,3-diketo-5-methylthio-1-phosphopentane + H2O → 1,2-Dihydroxy-5-(methylthio)pent-1-en-3-one + Phosphate  (cytosol)
   Genes: WP_079221720.1
Subsystem: Methionine Salvage

1. Formate dehydrogenase, EC 1.2.1.2
   Formate + NAD+ → CO2 + NADH  (cytosol)
   Genes: WP_079222027.1 or WP_079222028.1
Subsystem: Methane metabolism

1. Gluconate 2 dehydrogenase  periplasm
   D-Gluconate [periplasm] + Ubiquinone-8 [cytosol] ⇌ 2-Dehydro-D-gluconate [periplasm] + Ubiquinol-8 [cytosol]
   Genes: WP_079221888.1 and WP_079221889.1 and WP_152027076.1
Subsystem: Glycolysis

1. Galacturonate dehydrogenase
   D-Galacturonate + H2O + NAD+ ⇌ D-Galactarate + 2 H+ + NADH  (cytosol)
Subsystem: Alternate Carbon, Ascorbate and Aldarate Metabolism

1. Glucan hydrolysis by beta-1,4- and beta-1,3 glucosidase
   Beta-1,3/1,4-glucan (Barley, n=4, Glc beta1->3,4 Glc) + 3 H2O → 4 D-Glucose  (cytosol)
   Genes: WP_079222246.1 or WP_079223808.1
2. Glucan hydrolysis by beta-1,4- and beta-1,3 glucosidase
   Beta-1,3/1,4-glucan (Barley, n=6, Glc beta1->3,4 Glc) + 5 H2O → 6 D-Glucose  (cytosol)
   Genes: WP_079222246.1 or WP_079223808.1
Subsystem: Glucan Metabolism

1. Glutamate synthase (ferredoxin)
   2-Oxoglutarate + 2 Reduced ferredoxin + L-Glutamine + 2 H+ → 2 Oxidized ferredoxin + 2 L-Glutamate  (cytosol)
   Genes: WP_079221413.1
Subsystem: Amino acid metabolism: Alanine, Aspartate and Glutamate metabolism

1. Glutathione peridoxase, EC 1.11.1.9
   2 Reduced glutathione + Hydrogen peroxide → Oxidized glutathione + 2 H2O  (cytosol)
   Genes: WP_079222414.1 or WP_079222458.1 or WP_079224418.1
Subsystem: Glutathione metabolism

1. Histidinol phosphate transaminase, EC 2.6.1.9
   L-Glutamate + 3-(Imidazol-4-yl)-2-oxopropyl phosphate ⇌ 2-Oxoglutarate + L-Histidinol phosphate  (cytosol)
   Genes: WP_079222383.1
2. L amino acid ligase  L glycine L glycine
   ATP + 2 Glycine → ADP + Glycylglycine + H+ + Phosphate  (cytosol)
Subsystem: Amino acids and related molecules

1. Isocitrate dehydrogenase (NAD), EC 1.1.1.286, 1.1.1.41
   Isocitrate + NAD+ ⇌ 2-Oxoglutarate + CO2 + NADH  (cytosol)
   Genes: WP_079220800.1
Subsystem: Citrate cycle (TCA cycle)

1. Ketol-acid reductoisomerase
   (S)-2-Aceto-2-hydroxybutanoate → (R)-3-Hydroxy-3-methyl-2-oxopentanoate  (cytosol)
   Genes: WP_079223148.1
2. Ketol-acid reductoisomerase, (R)-2,3-Dihydroxy-3-methylpentanoate forming
   (R)-3-Hydroxy-3-methyl-2-oxopentanoate + H+ + NADPH → (R)-2,3-Dihydroxy-3-methylpentanoate + NADP+  (cytosol)
   Genes: WP_079223148.1
Subsystem: Amino acid metabolism: Valine, Leucine and Isoleucine biosynthesis

1. B-ketoacyl synthetase (palmitate, n-C16:0), EC 2.3.1.41, 2.3.1.85
   Acetyl-CoA + 20 H+ + 7 Malonyl CoA + 14 NADPH → 7 CO2 + 8 CoA + 6 H2O + Hexadecanoate (n-C16:0) + 14 NADP+  (cytosol)
   Genes: WP_079224215.1 and WP_079224216.1
Subsystem: Fatty acid elongation

1. R00457
   2-Oxoglutarate + L-Lysine ⇌ L 2 Aminoadipate 6 semialdehyde + L-Glutamate  (cytosol)
Subsystem: L-alpha-aminoadipic acid (L-AAA) biosynthesis

1. Laminaribiase
   H2O + Laminaribiose → 2 D-Glucose  (cytosol)
   Genes: WP_079222246.1 or WP_079223808.1
Subsystem: Laminarine Metabolism

1. Manose epimerase
   D-Mannose ⇌ D-Glucose  (cytosol)
   Genes: WP_079221718.1
Subsystem: Alternate Carbon

1. 2-C-methyl-D-erythritol 4-phosphate cytidylyltransferase
   2-C-methyl-D-erythritol 4-phosphate + CTP + H+ → 4-(cytidine 5'-diphospho)-2-C-methyl-D-erythritol + Diphosphate  (cytosol)
   Genes: WP_079221435.1
Subsystem: Cofactor and Prosthetic Group Biosynthesis, Terpenoid backbone biosynthesis

1. Methylmalonate-semialdehyde dehydrogenase (malonic semialdehyde), EC 1.2.1.18, 1.2.1.27
   CoA + Malonate semialdehyde + NAD+ → Acetyl-CoA + CO2 + NADH  (cytosol)
   Genes: WP_079224871.1
Subsystem: Inositol Metabolism

1. 5, 10 methylenetetrahydrofolate reductase NADPH, EC 1.5.1.20
   2 H+ + 5,10-Methylenetetrahydrofolate + NADPH → 5-Methyltetrahydrofolate + NADP+  (cytosol)
   Genes: WP_079224740.1
Subsystem: Cofactor biosynthesis: Folate biosynthesis

1. NAPRTase (rev), EC 2.4.2.11
   H+ + Nicotinate + 5-Phospho-alpha-D-ribose 1-diphosphate ⇌ Nicotinate D-ribonucleotide + Diphosphate  (cytosol)
   Genes: WP_079220596.1
Subsystem: Nicotinate and nicotinamide metabolism

1. Nitrite transport, extracellular
   Nitrite [cytosol] ⇌ Nitrite [extracellular space]
2. Cation Diffusion Facilitator (Cdf) Tcdb:2.A.4.2.3
   Zinc [extracellular space] → Zinc [cytosol]
   Genes: WP_079222015.1 or WP_079222238.1 or WP_079222472.1
Subsystem: Channel-type facilitator

1. Ammomnium proton dissociation
   H+ + Ammonia ⇌ Ammonium  (cytosol)
   Genes: none (spontaneous)
Subsystem: Other

1. Nitrate transport, extracellular
   Nitrate [extracellular space] ⇌ Nitrate [cytosol]
Subsystem: NO3 transport

1. Nucleoside-triphosphatase (ATP), EC 3.6.1.15, 3.6.1.3, 3.6.1.5, 3.6.1.8, 3.6.3.1, 3.6.3.10, 3.6.3.11, 3.6.3.12, 3.6.3.14, 3.6.3.15, 3.6.3.16, 3.6.3.17, 3.6.3.18, 3.6.3.19, 3.6.3.2, 3.6.3.20, 3.6.3.21, 3.6.3.22, 3.6.3.23, 3.6.3.24, 3.6.3.25, 3.6.3.26, 3.6.3.27, 3.6.3.28, 3.6.3.29, 3.6.3.3, 3.6.3.30, 3.6.3.31, 3.6.3.32, 3.6.3.33, 3.6.3.34, 3.6.3.35, 3.6.3.36, 3.6.3.37, 3.6.3.38, 3.6.3.39, 3.6.3.4, 3.6.3.40, 3.6.3.41, 3.6.3.42, 3.6.3.43, 3.6.3.44, 3.6.3.46, 3.6.3.47, 3.6.3.48, 3.6.3.49, 3.6.3.5, 3.6.3.50, 3.6.3.51, 3.6.3.52, 3.6.3.53, 3.6.3.54, 3.6.3.6, 3.6.3.7, 3.6.3.8, 3.6.3.9, 3.6.4.1, 3.6.4.10, 3.6.4.11, 3.6.4.12, 3.6.4.13, 3.6.4.2, 3.6.4.3, 3.6.4.4, 3.6.4.5, 3.6.4.6, 3.6.4.7, 3.6.4.8, 3.6.4.9
   ATP + H2O → ADP + H+ + Phosphate  (cytosol)
   Genes: WP_079224347.1 or WP_237772109.1
2. ATP maintenance requirement, EC 3.6.1.15, 3.6.1.3, 3.6.1.5
   ATP + H2O → ADP + H+ + Phosphate  (cytosol)
Subsystem: Biomass and maintenance functions

1. OGDE1
   2 Oxoadipate + Lipoamide + H+ → S-Glutaryldihydrolipoamide + CO2  (cytosol)
   Genes: WP_079222426.1
Subsystem: Lysine degradation

1. Oxalate decarboxylase, EC 4.1.1.2
   H+ + Oxalate → CO2 + Formate  (cytosol)
   Genes: WP_079225445.1
Subsystem: Photorespiration/Glyoxylate Degredation

1. Pyruvate dehydrogenase (lipoamide), EC 1.2.4.1
   H+ + Lipoamide + Pyruvate → S-Acetyldihydrolipoamide + CO2  (cytosol)
   Genes: WP_079220411.1
2. Pyruvate dehydrogenase (dihydrolipoamide) reversible, EC 2.3.1.12, 2.3.1.168
   S-Acetyldihydrolipoamide + CoA ⇌ Acetyl-CoA + Dihydrolipoamide  (cytosol)
   Genes: WP_079223935.1
Subsystem: Gluconeogenesis

1. B phosphoglucomutase, EC 5.4.2.6
   Beta D glucose 6 phosphate ⇌ Beta D Glucose 1 phosphate  (cytosol)
   Genes: WP_079220496.1
2. D sorbitol dehydrogenase, EC 1.1.99.21
   FAD + D-Sorbitol + 2 H+ ⇌ FADH2 + L Sorbose C6H12O6  (cytosol)
Subsystem: Carbohydrates and related molecules

1. PHCHGS
   L 1 Pyrroline 3 hydroxy 5 carboxylate + H2O + H+ ⇌ L 4 Hydroxyglutamate semialdehyde  (cytosol)
Subsystem: Glyoxylate Biosynthesis

1. D Amino acid dehydrogenase  phe D
   FAD + H2O + D-phenylalanine + 2 H+ → FADH2 + Ammonium + Phenylpyruvate  (cytosol)
   Genes: WP_079220488.1
2. Phenylpyruvate:oxygen oxidoreductase (hydroxylating,decarboxylating), EC 1.13.11.27
   O2 + Phenylpyruvate → 2-Hydroxyphenylacetate + CO2  (cytosol)
   Genes: WP_174208704.1
Subsystem: Phenylalanine metabolism

1. L Phenylalanine tetrahydrobiopterinoxygen oxidoreductase  Tetrahydromonapterin
   O2 + L-Phenylalanine + Tetrahydromonapterin → Dihydromonapterin + H2O + L-Tyrosine  (cytosol)
   Genes: WP_079222470.1 and WP_079224541.1
Subsystem: Aromatic Compounds Degradation, Homogentisate pathway

1. Pseudouridylate synthase
   Alpha-D-Ribose 5-phosphate + Uracil → H2O + Pseudouridine 5 phosphate  (cytosol)
   Genes: WP_079221580.1 or WP_079222931.1
Subsystem: Translation

1. Pyridoxine oxidase, EC 1.1.3.12, 1.4.3.5
   O2 + Pyridoxine → Hydrogen peroxide + Pyridoxal  (cytosol)
   Genes: WP_079222807.1
2. Pyridoxine:NADP+ 4-oxidoreductase, EC 1.1.1.65
   H+ + NADPH + Pyridoxal → NADP+ + Pyridoxine  (cytosol)
   Genes: WP_079225439.1
Subsystem: Vitamin B6 metabolism

1. Pyridoxal oxidase, EC 1.4.3.5
   2 Hydrogen peroxide + Pyridoxamine → 2 H2O + Ammonium + 0.5 O2 + Pyridoxal  (cytosol)
   Genes: WP_079222807.1
Subsystem: Pyridoxine Metabolism

1. Sucrose-phosphate phosphatase, EC 3.1.3.24
   H2O + Sucrose 6-phosphate → Phosphate + Sucrose  (cytosol)
Subsystem: Glycogen and sucrose metabolism

1. Sulfite reductase  NADPH2, EC 1.8.1.2
   3 H2O + Hydrogen sulfide + 3 NADP+ ⇌ 5 H+ + 3 NADPH + Sulfite  (cytosol)
   Genes: WP_079222072.1
Subsystem: Phosphate and sulfur

1. UDP-N-acetyl-D-glucosamine 2-epimerase (Hydrolysis), EC 3.2.1.183, 5.1.3.14, 5.1.3.7
   H2O + UDP-N-acetyl-D-glucosamine ⇌ N-Acetyl-D-mannosamine + H+ + UDP  (cytosol)
Subsystem: Aminosugar metabolism

1. Uricase, EC 1.7.3.3
   2 H2O + O2 + Urate → Allantoin + CO2 + Hydrogen peroxide  (cytosol)
   Genes: WP_079222738.1
Subsystem: Nucleotides and nucleic acids

1. Exo-xylosidase
   2 H2O + Xylotriose ⇌ 3 D-Xylose  (cytosol)
   Genes: WP_079222246.1 or WP_079223808.1
2. Exo-xylosidase
   H2O + Xylobiose ⇌ 2 D-Xylose  (cytosol)
   Genes: WP_079222246.1 or WP_079223808.1
Subsystem: Xylan Metabolism